Path2Models BMID000000142177: D-Alanine metabolism
Organism: Listeria monocytogenes SLCC2378
4 reactions and 5 genes.
The model assigns no subsystems; reactions are grouped by the KEGG pathway of their KEGG reaction, so a group may be only a fragment of its pathway. Arrows are two-way because the pipeline did not curate directions.

1. D-alanine:D-alanine ligase (ADP-forming) (MNXR614_i), EC 6.3.2.4
   H(+) + D-alanyl-D-alanine + ADP + phosphate ⇌ 2 D-alanine zwitterion + ATP  (intracellular)
   Genes: LMOSLCC2378_0869

2. D-Alanine:2-oxoglutarate aminotransferase (MNXR629_i), EC 2.6.1.21
   pyruvate + D-glutamate ⇌ D-alanine zwitterion + 2-oxoglutarate  (intracellular)
   Genes: LMOSLCC2378_1637

3. alanine racemase (MNXR626_i), EC 5.1.1.1
   D-alanine zwitterion ⇌ L-alanine zwitterion  (intracellular)
   Genes: LMOSLCC2378_0901

4. D-Alanine:poly(ribitol phosphate) ligase (AMP-forming) (MNXR6700_i), EC 6.1.1.13
   H(+) + diphosphate(3-) + AMP + O-D-alanyl-poly(ribitol phosphate) ⇌ D-alanine zwitterion + poly(ribitol phosphate) + ATP  (intracellular)
   Genes: LMOSLCC2378_0989 or LMOSLCC2378_0991

Genes: LMOSLCC2378_0869, LMOSLCC2378_1637, LMOSLCC2378_0901, LMOSLCC2378_0989, LMOSLCC2378_0991